One subsystem of EMBL GEMs Robinsoniella peoriensis WT, a genome-scale metabolic model of Robinsoniella peoriensis WT: 3 reactions and 1 gene.
The model file names no subsystems; reactions are grouped by the subsystem or pathway that their identifiers have in BiGG, VMH, KEGG or MetaCyc, so a group may be only a fragment of its pathway.

- 5,6-dihydrouracil + H2O -> H+ + N-Carbamoyl-beta-alanine in the cytosol. Dihydropyrimidinase (5,6-dihydrouracil) (EC 3.5.2.2), encoded by WP_081999089.1.
- 2 H+ + H2O + N-Carbamoyl-beta-alanine -> Beta-Alanine + CO2 + Ammonium in the cytosol. B-ureidopropionase (EC 3.5.1.6), no gene assigned.
- 5,6-dihydrouracil + NADP+ <-> H+ + NADPH + Uracil in the cytosol. Dihydrouracil dehydrogenase (NADP) (EC 1.3.1.2), no gene assigned.

Subsystem: Pyrimidine catabolism